One subsystem of GCF_001423985 (apachecolab/GEM-Generation-Pipeline), a genome-scale metabolic model of an organism or community that the file does not name: 11 reactions and 6 genes.
The model file names no subsystems; reactions are grouped by the subsystem or pathway that their identifiers have in BiGG, VMH, KEGG or MetaCyc, so a group may be only a fragment of its pathway.

reaction | equation | compartment | EC | gene rule | PMID
Carboxymycobactin transport via ton system  extracellular | Iron(III) chelated carboxymycobactin T (R=8 carbon, final carbon is carboxyl group) [extracellular space] + H+ [periplasm] => Iron(III) chelated carboxymycobactin T (R=8 carbon, final carbon is carboxyl group) [periplasm] + H+ [cytosol] | several | - | WP_056072445.1 | -
Carboxymycobactin transport via ABC system  periplasm | ATP [cytosol] + Iron(III) chelated carboxymycobactin T (R=8 carbon, final carbon is carboxyl group) [periplasm] + H2O [cytosol] => ADP [cytosol] + Iron(III) chelated carboxymycobactin T (R=8 carbon, final carbon is carboxyl group) [cytosol] + H+ [cytosol] + Phosphate [cytosol] | several | - | WP_056069736.1 | -
Carboxymycobactin reductase  fadh | Flavin adenine dinucleotide reduced + 2 Iron(III) chelated carboxymycobactin T (R=8 carbon, final carbon is carboxyl group) => 2 Carboxymycobactin T (R=8 carbon, final carbon is carboxyl group) + Flavin adenine dinucleotide oxidized + 2 Fe2+ + 4 H+ | cytosol | - | - | -
Carboxymycobactin secretion  to periplasm | Carboxymycobactin T (R=8 carbon, final carbon is carboxyl group) [cytosol] + H+ [periplasm] => Carboxymycobactin T (R=8 carbon, final carbon is carboxyl group) [periplasm] + H+ [cytosol] | several | - | - | -
Carboxymycobactin secretion  to extracellular | Carboxymycobactin T (R=8 carbon, final carbon is carboxyl group) [periplasm] + H+ [periplasm] => Carboxymycobactin T (R=8 carbon, final carbon is carboxyl group) [extracellular space] + H+ [cytosol] | several | - | - | -
Iron transport from ferric dicitrate via ABC system  periplasm | ATP [cytosol] + Fe(III)dicitrate [periplasm] + H2O [cytosol] => ADP [cytosol] + Fe(III)dicitrate [cytosol] + H+ [cytosol] + Phosphate [cytosol] | several | - | WP_056069736.1 | -
Ferric dicitrate chelation | 2 Citrate + Iron (Fe3+) <=> Fe(III)dicitrate | cytosol | - | none (spontaneous) | -
Ferrypioverdine  Pputida specific  Ton dependent transport | Ferrypyoverdine P putida KT2440 specific [extracellular space] + H+ [periplasm] => Ferrypyoverdine P putida KT2440 specific [periplasm] + H+ [cytosol] | several | - | WP_056072445.1 or (WP_056070914.1 and WP_056072445.1) | -
Ferrypyoverdine  dissociation reduction  Pputida specific | 2 Ferrypyoverdine P putida KT2440 specific + Reduced pyrroloquinoline-quinone <=> 2 Fe2+ + 2 H+ + Pyrroloquinoline-quinone + 2 Pyoverdine P putida specific | periplasm | - | - | -
Pyoverdine export system | ATP [cytosol] + H2O [cytosol] + Pyoverdine P putida specific [periplasm] => ADP [cytosol] + H+ [cytosol] + Phosphate [cytosol] + Pyoverdine P putida specific [extracellular space] | several | - | WP_056068116.1 and WP_056069853.1 and WP_056071255.1 | -
Ferripyoverdine complex formation  P putida KT2440 specific | Iron (Fe3+) + Pyoverdine P putida specific <=> Ferrypyoverdine P putida KT2440 specific | extracellular space | - | none (spontaneous) | -

Subsystem: Iron uptake and metabolism